A KEGG organism pathway
Organism: Sphingopyxis sp. 113P3 (Prokaryotes > Bacteria > Alphaproteobacteria > Sphingopyxis)
Projected from a reference pathway through KEGG orthologs, so not all of it need apply to this organism.

[Reaction sequence 1 (genes listed for only part of it)]
1) Tetrahydrofolate <=> 5,10-Methylenetetrahydrofolate. 5,10-Methylenetetrahydrofolate + Glycine + H2O <=> Tetrahydrofolate + L-Serine (R00945, EC 2.1.2.1). Catalysed by glycine hydroxymethyltransferase: glyA (LH20_07540).
2) 5,10-Methylenetetrahydrofolate <=> 5,10-Methenyltetrahydrofolate. 5,10-Methylenetetrahydrofolate + NADP+ <=> 5,10-Methenyltetrahydrofolate + NADPH (R01220, EC 1.5.1.5). Catalysed by methylenetetrahydrofolate dehydrogenase (NADP+) / methenyltetrahydrofolate cyclohydrolase: LH20_03860, LH20_18520.
3) 5,10-Methenyltetrahydrofolate <=> 10-Formyltetrahydrofolate. 5,10-Methenyltetrahydrofolate + H2O <=> 10-Formyltetrahydrofolate + H+ (R01655, EC 3.5.4.9). Catalysed by methylenetetrahydrofolate dehydrogenase (NADP+) / methenyltetrahydrofolate cyclohydrolase: LH20_03860, LH20_18520.
4) 10-Formyltetrahydrofolate <=> Tetrahydrofolate. Reaction R00943. No gene is listed for this step.

[Reaction sequence 2 (genes listed for only part of it)]
1) L-Methionine => S-Adenosyl-L-methionine. Orthophosphate + Diphosphate + S-Adenosyl-L-methionine <=> ATP + L-Methionine + H2O (R00177, EC 2.5.1.6). Catalysed by S-adenosylmethionine synthetase: LH20_01325.
2) S-Adenosyl-L-methionine => S-Adenosyl-L-homocysteine. S-Adenosyl-L-methionine + DNA cytosine <=> S-Adenosyl-L-homocysteine + 5-Methylcytosine in DNA (R04858, EC 2.1.1.37). Catalysed by DNA (cytosine-5)-methyltransferase 1: LH20_04670, LH20_06760, LH20_17815.
3) S-Adenosyl-L-homocysteine => L-Homocysteine. S-Adenosyl-L-homocysteine + H2O <=> Adenosine + L-Homocysteine (R00192, EC 3.13.2.1). Catalysed by adenosylhomocysteinase: LH20_16445.
4) L-Serine + L-Homocysteine => L-Cystathionine. Reaction R01290. No gene is listed for this step.

[Further reactions]
5-Methyltetrahydrofolate <=> Tetrahydrofolate. 5-Methyltetrahydrofolate + L-Homocysteine <=> Tetrahydrofolate + L-Methionine (R00946, EC 2.1.1.13). Catalysed by 5-methyltetrahydrofolate--homocysteine methyltransferase: LH20_15725, LH20_15735.
Tetrahydrofolate <=> 5,10-Methylenetetrahydrofolate. [Protein]-S8-aminomethyldihydrolipoyllysine + Tetrahydrofolate <=> Dihydrolipoylprotein + 5,10-Methylenetetrahydrofolate + Ammonia (R04125, EC 2.1.2.10). Catalysed by glycine cleavage system T protein (aminomethyltransferase): LH20_14460.
5,10-Methylenetetrahydrofolate <=> Dihydrofolate. dUMP + 5,10-Methylenetetrahydrofolate <=> Dihydrofolate + dTMP (R02101, EC 2.1.1.45). Catalysed by thymidylate synthase: LH20_11270.
Dihydrofolate <=> Tetrahydrofolate. Tetrahydrofolate + NAD+ <=> Dihydrofolate + NADH + H+ (R00936, EC 1.5.1.3). Catalysed by dihydrofolate reductase: LH20_18270.
Dihydrofolate <=> Tetrahydrofolate. Tetrahydrofolate + NADP+ <=> Dihydrofolate + NADPH + H+ (R00939, EC 1.5.1.3). Catalysed by dihydrofolate reductase: LH20_18270.
5,10-Methylenetetrahydrofolate => 5-Methyltetrahydrofolate. 5-Methyltetrahydrofolate + NAD+ <=> 5,10-Methylenetetrahydrofolate + NADH + H+ (R07168, EC 1.5.1.54). Catalysed by methylenetetrahydrofolate reductase (NADH): LH20_15740.
5,10-Methenyltetrahydrofolate => Folinic acid. Folinic acid <=> 5,10-Methenyltetrahydrofolate + H2O (R02300, EC 2.1.2.10). Catalysed by glycine cleavage system T protein (aminomethyltransferase): LH20_14460.
Folinic acid => 5,10-Methenyltetrahydrofolate. ATP + Folinic acid + H+ <=> ADP + Orthophosphate + 5,10-Methenyltetrahydrofolate (R02301, EC 6.3.3.2). Catalysed by 5-formyltetrahydrofolate cyclo-ligase: LH20_11310.
5,10-Methenyltetrahydrofolate => Tetrahydrofolate. 5'-Phosphoribosylglycinamide + 5,10-Methenyltetrahydrofolate + H2O <=> 5'-Phosphoribosyl-N-formylglycinamide + Tetrahydrofolate (R04326, EC 2.1.2.2). Catalysed by phosphoribosylglycinamide formyltransferase 1: LH20_11790.
10-Formyltetrahydrofolate => Tetrahydrofolate. 10-Formyltetrahydrofolate + H2O <=> Formate + Tetrahydrofolate (R00944, EC 3.5.1.10). Catalysed by formyltetrahydrofolate deformylase: purU (LH20_03855), LH20_15400.
10-Formyltetrahydrofolate <=> Tetrahydrofolate. 10-Formyltetrahydrofolate + 5'-Phosphoribosylglycinamide <=> Tetrahydrofolate + 5'-Phosphoribosyl-N-formylglycinamide (R04325, EC 2.1.2.2). Catalysed by phosphoribosylglycinamide formyltransferase 1: LH20_11790.
10-Formyltetrahydrofolate <=> Tetrahydrofolate. 10-Formyltetrahydrofolate + 1-(5'-Phosphoribosyl)-5-amino-4-imidazolecarboxamide <=> Tetrahydrofolate + 1-(5'-Phosphoribosyl)-5-formamido-4-imidazolecarboxamide (R04560, EC 2.1.2.3). Catalysed by phosphoribosylaminoimidazolecarboxamide formyltransferase / IMP cyclohydrolase: purH (LH20_01040).
Folate => Tetrahydrofolate. Tetrahydrofolate + 2 NAD+ <=> Folate + 2 NADH + 2 H+ (R00937, EC 1.5.1.3). Catalysed by dihydrofolate reductase: LH20_18270.
Folate => Tetrahydrofolate. Tetrahydrofolate + 2 NADP+ <=> Folate + 2 NADPH + 2 H+ (R00940, EC 1.5.1.3). Catalysed by dihydrofolate reductase: LH20_18270.
Folate <=> Dihydrofolate. Dihydrofolate + NAD+ <=> Folate + NADH + H+ (R02235, EC 1.5.1.3). Catalysed by dihydrofolate reductase: LH20_18270.
Folate <=> Dihydrofolate. Dihydrofolate + NADP+ <=> Folate + NADPH + H+ (R02236, EC 1.5.1.3). Catalysed by dihydrofolate reductase: LH20_18270.

[Other genes on the map]
LH20_14445: glycine dehydrogenase [K00282; EC 1.4.4.2]
LH20_14440: glycine dehydrogenase subunit 2 [K00283; EC 1.4.4.2]
LH20_12780: dihydrolipoamide dehydrogenase [K00382; EC 1.8.1.4]
LH20_16155: dihydrolipoamide dehydrogenase [K00382; EC 1.8.1.4]
LH20_14455: glycine cleavage system protein H [K02437]

Name of this pathway: One carbon pool by folate - Sphingopyxis sp. 113P3
KEGG pathway sphp00670
Class: Metabolism > Metabolism of cofactors and vitamins

[Modules complete in this genome]
Glycine cleavage system (M00621)
